iHQW-TK_v2 (1) (AlCenme1/SM-GSMM-H.walsbyi): Amino acids and related molecules
Organism: an organism or community that the file does not name
5 reactions and 2 genes.
The model file names no subsystems; reactions are grouped by the subsystem or pathway that their identifiers have in BiGG, VMH, KEGG or MetaCyc, so a group may be only a fragment of its pathway.

1. 3 hydroxyisobutyryl CoA hydrolase (HIBHr), EC 3.1.2.4, 3.1.1.1
   H2O + S 3 Hydroxyisobutyryl CoA C25H38N7O18P3S -> 3-Hydroxy-2-methylpropanoate + CoA + 2 H+  (cytosol)

2. 3 hydroxyisobutyrate dehydrogenase (HIBD), EC 1.1.1.1
   3-Hydroxy-2-methylpropanoate + NAD+ -> 2-Methyl-3-oxopropanoate + H+ + NADH  (cytosol)

3. Imidazoleglycerol phosphate dehydratase (IGPDH_1), EC 4.2.1.19
   D-erythro-1-(Imidazol-4-yl)glycerol 3-phosphate -> H2O + 3-(Imidazol-4-yl)-2-oxopropyl phosphate  (cytosol)
   Genes: hisB

4. Ornithine carbamoyltransferase (OCBT_1), EC 2.1.3.3, 2.1.1.1
   Carbamoyl phosphate + L Ornithine <-> L-Citrulline + H+ + Phosphate  (cytosol)
   Genes: argF

5. Sulfinoalanine decarboxylase (SALADC2), EC 4.1.1.15, 4.1.1.1
   L-Cysteate + H+ -> CO2 + Taurine  (cytosol)